Selenoamino acid metabolism in Plasmodium falciparum 3D7
Subsystem of pfal_PDHapi_KO (Chenmengpin/computational-biology), a genome-scale metabolic model of Plasmodium falciparum 3D7. It holds 3 reactions and 1 gene.

1. Selenocysteine lyase
   Selenocysteine + Pyridoxine5-phosphate => L-Alanine + H+ + Pyridoxal5-phosphate + Selenide  (cytosol)

2. Selenophosphatesynthase, EC 2.7.9.3
   ATP + H2O + Selenide => AMP + Phosphate + Selenophosphate  (cytosol)
   Genes: PF3D7_0910400

3. Selenocysteinelyase4.4.1.16
   Selenocysteine + Nicotinamideadeninedinucleotidephosphate-reduced => L-Alanine + Nicotinamideadeninedinucleotidephosphate + Selenide  (cytosol)